One subsystem of bin31_SPAdes_re-assembly_contigs.fa_assembly.RAST.mdl (vicru93/Community-scale-metabolic-modelling-in-AD), a genome-scale metabolic model of an organism or community that the file does not name: 3 reactions and 9 genes.
The model file names no subsystems; reactions are grouped by the subsystem or pathway that their identifiers have in BiGG, VMH, KEGG or MetaCyc, so a group may be only a fragment of its pathway.

1. alanine racemase, EC 5.1.1.1
   L-Alanine <-> D-Alanine  (cytosol)
   Genes: bin31_SPAdes_re-assembly_contigs.fa_assembly.RAST.CDS.1524 or (bin31_SPAdes_re-assembly_contigs.fa_assembly.RAST.CDS.2355 and bin31_SPAdes_re-assembly_contigs.fa_assembly.RAST.CDS.2355_mRNA)
   Rhea 20252; KEGG R00401; MetaNetX MNXR95693

2. D-AlanineD-Alanine ligase (ADP-forming), EC 6.3.2.4
   ATP + 2 D-Alanine -> ADP + Phosphate + H+ + Ala-Ala  (cytosol)
   Genes: bin31_SPAdes_re-assembly_contigs.fa_assembly.RAST.CDS.1727_mRNA and bin31_SPAdes_re-assembly_contigs.fa_assembly.RAST.CDS.1518_mRNA and bin31_SPAdes_re-assembly_contigs.fa_assembly.RAST.CDS.1518 and bin31_SPAdes_re-assembly_contigs.fa_assembly.RAST.CDS.2314 and bin31_SPAdes_re-assembly_contigs.fa_assembly.RAST.CDS.1727 and bin31_SPAdes_re-assembly_contigs.fa_assembly.RAST.CDS.2314_mRNA
   Rhea 11227; KEGG R01150; MetaNetX MNXR95678

3. pyruvate reversible transport via proton symport
   Pyruvate [extracellular space] + H+ [extracellular space] <-> Pyruvate [cytosol] + H+ [cytosol]
   MetaNetX MNXR103385

Genes: bin31_SPAdes_re-assembly_contigs.fa_assembly.RAST.CDS.1524, bin31_SPAdes_re-assembly_contigs.fa_assembly.RAST.CDS.2355, bin31_SPAdes_re-assembly_contigs.fa_assembly.RAST.CDS.2355_mRNA, bin31_SPAdes_re-assembly_contigs.fa_assembly.RAST.CDS.1727_mRNA, bin31_SPAdes_re-assembly_contigs.fa_assembly.RAST.CDS.1518_mRNA, bin31_SPAdes_re-assembly_contigs.fa_assembly.RAST.CDS.1518, bin31_SPAdes_re-assembly_contigs.fa_assembly.RAST.CDS.2314, bin31_SPAdes_re-assembly_contigs.fa_assembly.RAST.CDS.1727, bin31_SPAdes_re-assembly_contigs.fa_assembly.RAST.CDS.2314_mRNA

Subsystem: D-Alanine metabolism